Porphyrin and chlorophyll metabolism in Lacticaseibacillus casei
Subsystem of Lactobacillus casei strain AMBR2 (Tjmoutinho/Lactobacillus), a genome-scale metabolic model of Lacticaseibacillus casei. It holds 14 reactions and 3 genes.
The model file names no subsystems; reactions are grouped by the subsystem or pathway that their identifiers have in BiGG, VMH, KEGG or MetaCyc, so a group may be only a fragment of its pathway.

- ATP + L-Glutamate + tRNA-Glu -> PPi + AMP + H+ + L-Glutamyl-tRNA-Glu in the cytosol. L-Glutamate:tRNA(Glu) ligase (AMP-forming) (EC 6.1.1.17, 6.1.1.24), encoded by 1582__SBML_DOTeSBML_DOT__peg_._2516.
- O2 + 2 H+ + CoproporphyrinogenIII <-> 2 H2O + 2 CO2 + ProtoporphyrinogenIX in the cytosol. Coproporphyrinogen:oxygen oxidoreductase(decarboxylating) (EC 1.3.3.3), encoded by 1582__SBML_DOTeSBML_DOT__peg_._1045.
- Protoporphyrin + Fe2+ <-> Heme + 2 H+ in the cytosol. protoheme ferro-lyase (protoporphyrin-forming) (EC 4.99.1.1), encoded by 1582__SBML_DOTeSBML_DOT__peg_._199.
- 6 H2O + 2 Protoporphyrin -> 3 O2 + 2 ProtoporphyrinogenIX in the cytosol. Protoporphyrinogen-IX:oxygen oxidoreductase (EC 1.3.3.4), no gene assigned.
- 4 CO2 + CoproporphyrinogenIII -> 4 H+ + UroporphyrinogenIII in the cytosol. Uroporphyrinogen-III carboxy-lyase (EC 4.1.1.37), no gene assigned.
- 2 S-Adenosyl-L-methionine + UroporphyrinogenIII -> 2 S-Adenosyl-homocysteine + H+ + Precorrin 2 in the cytosol. S-Adenosyl-L-methionine:uroporphyrin-III C-methyltransferase (EC 2.1.1.107), no gene assigned.
- NAD + Precorrin 2 -> NADH + 2 H+ + Sirohydrochlorin in the cytosol. S-Adenosyl-L-methionine:uroporphyrin-III C-methyltransferase (EC 1.3.1.76), no gene assigned.
- Sirohydrochlorin + Fe2+ -> 2 H+ + Siroheme in the cytosol. S-Adenosyl-L-methionine:uroporphyrin-III C-methyltransferase (EC 4.99.1.4), no gene assigned.
- Nicotinate ribonucleotide + Dimethylbenzimidazole -> H+ + Niacin + alpha-Ribazole 5'-phosphate in the cytosol. Nicotinate-nucleotide:dimethylbenzimidazole phospho-D-ribosyltransferase (EC 2.4.2.21), no gene assigned.
- H2O + alpha-Ribazole 5'-phosphate -> Phosphate + alpha-Ribazole in the cytosol. alpha-ribazole 5-phosphate phosphatase (EC 3.1.3.73), no gene assigned.
- alpha-Ribazole + Adenosylcobinamide-GDP -> H+ + GMP + Calomide in the cytosol. Adenosylcobalamin 5'-phosphate synthase (EC 2.7.8.26), no gene assigned.
- ATP + H+ + Cobinamide -> Triphosphate + Adenosyl cobinamide in the cytosol. ATP:cobinamide Cobeta-adenosyltransferase (EC 2.5.1.17), no gene assigned.
- GTP + Adenosyl cobinamide -> GDP + H+ + Adenosyl cobinamide phosphate in the cytosol. rxn04413 (EC 2.7.1.156), no gene assigned.
- GTP + Adenosyl cobinamide phosphate -> PPi + H+ + Adenosylcobinamide-GDP in the cytosol. Adenosyl cobinamide phosphate guanyltransferase (EC 2.7.7.62), no gene assigned.